AGORA2 Salmonella enterica subsp enterica serovar Agona str 73 H 09: Glycerophospholipid metabolism (part 1 of 2)
Organism: Salmonella enterica subsp enterica serovar Agona str 73 H 09
206 reactions and 69 genes.

1. 2-Acyl-1-(1-alkenyl)-sn-glycero-3-phosphate hydrolase
   2-Acyl-1-(1-Alkenyl)-Sn-Glycero-3-Phosphate + H2O <=> 1-Alkenyl-2-acylglycerol + 2 H+ + phosphate  (cytosol)
   Genes: WP_000830109.1

2. CDPcholine:1-alkenyl-2-acylglycerol cholinephosphotransferase
   1-Alkenyl-2-acylglycerol + CDPcholine <=> Choline plasmalogen + CMP + H+  (cytosol)
   Genes: WP_000040012.1

3. 1-Alkyl-2-acylglycerol: choline phosphotransferase
   1-alkyl 2-acylglycerol + CDPcholine <=> 1-alkyl 2-acylglycerol 3-phosphocholine + CMP + H2O + H+  (cytosol)
   Genes: WP_000052221.1

4. Acetyl-CoA:1-alkyl-sn-glycero-3-phosphate 2-O-acetyltransferase
   1-alkyl-sn-glycerol 3-phosphate(1-) + Acetyl-CoA + H+ <=> 2-Acetyl-1-alkyl-sn-glycero-3-phosphate + CoA  (cytosol)
   Genes: WP_001263885.1 or SA73_RS21760

5. 14-methyl-hexa-decanoyl-ACP[acyl-carrier-protein] transferase, EC 2.3.1.180
   14-methyl-hexa-decanoyl-ACP + CoA <=> acyl carrier protein + fa12coa,Anteiso-C17:0 CoA Anteisoheptadecanoyl-CoA  (cytosol)
   Genes: SA73_RS22295

6. 2-methylbutanoyl-CoA[acyl-carrier-protein] transferase, EC 2.3.1.180
   2-methylbutanoyl-CoA(4-) + acyl carrier protein <=> 2-methylbutanoyl-ACP,2-methylbutyryl-ACP + CoA  (cytosol)
   Genes: SA73_RS22295

7. 12-methyl-tetra-decanoyl-ACP[acyl-carrier-protein] transferase, EC 2.3.1.180
   12-methyl-tetra-decanoyl-ACP + CoA <=> acyl carrier protein + fa4coa,Anteiso-C15:0 CoA Anteisopentadecanoyl-CoA  (cytosol)
   Genes: SA73_RS22295

8. 2-methylpropionyl-CoA[acyl-carrier-protein] transferase, EC 2.3.1.180
   acyl carrier protein + isobutyryl-CoA(4-) <=> 2-methylpropionyl-ACP,isobutyryl-ACP + CoA  (cytosol)
   Genes: SA73_RS22295

9. 14-methyl-pentadecanoyl-ACP[acyl-carrier-protein] transferase, EC 2.3.1.180
   14-methyl-pentadecanoyl-ACP + CoA <=> acyl carrier protein + fa6coa,Iso-C16:0 CoA Isohexadecanoyl-CoA  (cytosol)
   Genes: SA73_RS22295

10. 15-methyl-hexa-decanoyl-ACP[acyl-carrier-protein] transferase, EC 2.3.1.180
   15-methyl-hexa-decanoyl-ACP + CoA <=> acyl carrier protein + fa11coa, Iso-C17:0 CoA Isoheptadecanoyl-CoA  (cytosol)
   Genes: SA73_RS22295

11. 13-methyl-tetra-decanoyl-ACP[acyl-carrier-protein] transferase, EC 2.3.1.180
   13-methyl-tetra-decanoyl-ACP + CoA <=> acyl carrier protein + fa3coa,Iso-C15:0 CoA Isopentadecanoyl-CoA  (cytosol)
   Genes: SA73_RS22295

12. 12-methyl-tridecanoyl-ACP[acyl-carrier-protein] transferase, EC 2.3.1.180
   12-methyl-tridecanoyl-ACP + CoA <=> acyl carrier protein + fa1coa,Iso-C14:0 CoA Isotetradecanoyl-CoA  (cytosol)
   Genes: SA73_RS22295

13. 3-methylbutanoyl-CoA[acyl-carrier-protein] transferase, EC 2.3.1.180
   acyl carrier protein + Isovaleryl-CoA <=> 3-methylbutanoyl-ACP,isovaleryl-ACP + CoA  (cytosol)
   Genes: SA73_RS22295

14. hexadecanoyl-ACP[acyl-carrier-protein] transferase, EC 2.3.1.180
   CoA + Palmitoyl-ACP (n-C16:0ACP) <=> acyl carrier protein + Palmitoyl-CoA (n-C16:0CoA)  (cytosol)
   Genes: SA73_RS22295

15. stearyl-ACP[acyl-carrier-protein] transferase, EC 2.3.1.180
   CoA + Octadecanoyl-ACP (n-C18:0ACP) <=> acyl carrier protein + Stearoyl-CoA (n-C18:0CoA)  (cytosol)
   Genes: SA73_RS22295

16. tetradecanoyl-ACP[acyl-carrier-protein] transferase, EC 2.3.1.180
   CoA + Myristoyl-ACP (n-C14:0ACP) <=> acyl carrier protein + Tetradecanoyl-CoA (n-C14:0CoA)  (cytosol)
   Genes: SA73_RS22295

17. myristoyl-1-acylglycerol-3-phosphate O-acyltransferase, EC 2.3.1.51
   1-tetradecanoyl-sn-glycerol 3-phosphate + Tetradecanoyl-CoA (n-C14:0CoA) => CoA + 1,2-ditetradecanoyl-sn-glycerol 3-phosphate  (cytosol)
   Genes: SA73_RS09590 or WP_000965730.1 or WP_010835121.1

18. CDP-diacylglycerol synthetase (n-C14:0), EC 2.7.7.41
   CTP + H+ + 1,2-ditetradecanoyl-sn-glycerol 3-phosphate => CDP-1,2-ditetradecanoylglycerol + Diphosphate  (cytosol)
   Genes: WP_000922422.1 or SA73_RS26515

19. CDP-Diacylglycerol pyrophostatase (n-C14:0), EC 3.6.1.26
   CDP-1,2-ditetradecanoylglycerol + H2O => CMP + 2 H+ + 1,2-ditetradecanoyl-sn-glycerol 3-phosphate  (cytosol)
   Genes: WP_000750756.1 or SA73_RS24330

20. Phosphatidylglycerol synthase (n-C14:0), EC 2.7.8.5
   CDP-1,2-ditetradecanoylglycerol + Glycerol 3-phosphate => CMP + H+ + Phosphatidylglycerophosphate (ditetradecanoyl, n-C14:0)  (cytosol)
   Genes: SA73_RS16865 or WP_001160192.1

21. phosphatidylglycerol phosphate phosphatase (n-C14:0), EC 3.1.3.27
   H2O + Phosphatidylglycerophosphate (ditetradecanoyl, n-C14:0) => Phosphatidylglycerol (ditetradecanoyl, n-C14:0) + phosphate  (cytosol)
   Genes: (SA73_RS10890 or WP_000154063.1) or (SA73_RS18080 or WP_000948651.1)

22. myristoyl-cardiolipin synthase, EC 2.7.8.-
   2 Phosphatidylglycerol (ditetradecanoyl, n-C14:0) <=> cardiolipin (tetratetradecanoyl, n-C14:0) + Glycerol  (cytosol)
   Genes: SA73_RS25915 or SA73_RS17935

23. palmitoyl-cardiolipin synthase, EC 2.7.8.-
   2 Phosphatidylglycerol (dihexadecanoyl, n-C16:0) <=> cardiolipin (tetrahexadecanoyl, n-C16:0) + Glycerol  (cytosol)
   Genes: SA73_RS17935 or SA73_RS25915

24. stearoyl-cardiolipin synthase, EC 2.7.8.-
   2 Phosphatidylglycerol (dioctadecanoyl, n-C18:0) <=> cardiolipin (tetraoctadecanoyl, n-C18:0) + Glycerol  (cytosol)
   Genes: SA73_RS25915 or SA73_RS17935

25. anteisopentadecanoyl-cardiolipin synthase, EC 2.7.8.-
   2 Phosphatidylglycerol (12-methyl-tetradecanoyl, anteiso-C15) <=> cardiolipin (12-methyl-tetradecanoyl, anteiso-C15) + Glycerol  (cytosol)
   Genes: SA73_RS17935 or SA73_RS25915

26. anteisoheptadecanoyl-cardiolipin synthase, EC 2.7.8.-
   2 Phosphatidylglycerol (14-methyl-hexadecanoyl, anteiso-C17) <=> cardiolipin (14-methyl-hexadecanoyl, anteiso-C17) + Glycerol  (cytosol)
   Genes: SA73_RS17935 or SA73_RS25915

27. isotetradecanoyl-cardiolipin synthase, EC 2.7.8.-
   2 Phosphatidylglycerol (12-methyltridecanoyl, iso-C14) <=> cardiolipin (12-methyl-tridecanoyl, iso-C14) + Glycerol  (cytosol)
   Genes: SA73_RS25915 or SA73_RS17935

28. isopentadecanoyl-cardiolipin synthase, EC 2.7.8.-
   2 Phosphatidylglycerol (13-methyltetradecanoyl, iso-C15) <=> cardiolipin (13-methyl-tetradecanoyl, iso-C15) + Glycerol  (cytosol)
   Genes: SA73_RS17935 or SA73_RS25915

29. isohexadecanoyl-cardiolipin synthase, EC 2.7.8.-
   2 Phosphatidylglycerol (14-methylpentadecanoyl, iso-C16) <=> cardiolipin (14-methyl-pentadecanoyl, iso-C16) + Glycerol  (cytosol)
   Genes: SA73_RS17935 or SA73_RS25915

30. isoheptadecanoyl-cardiolipin synthase, EC 2.7.8.-
   2 Phosphatidylglycerol (15-methyl-hexadecanoyl, iso-C17) <=> cardiolipin (15-methyl-hexadecanoyl, iso-C17) + Glycerol  (cytosol)
   Genes: SA73_RS17935 or SA73_RS25915

31. Glycerol dehydrogenase, EC 1.1.1.6
   Glycerol + NAD+ => glycerone + H+ + NADH  (cytosol)
   Genes: (SA73_RS12905 or WP_000258843.1 or SA73_RS10050 or SA73_RS24555 or WP_000374043.1) or (WP_000374043.1 or SA73_RS24555 or WP_000258843.1 or SA73_RS12905 or SA73_RS10050)

32. Glycerol Kinase, EC 2.7.1.30
   ATP + Glycerol => ADP + Glycerol 3-phosphate + H+  (cytosol)
   Genes: WP_000136808.1 or SA73_RS24670

33. glycerol-3-phosphate acyltransferase (C12:0), EC 2.3.1.15
   Dodecanoyl-ACP (n-C12:0ACP) + Glycerol 3-phosphate => 1-acyl-sn-glycerol 3-phosphate(2-) + acyl carrier protein  (cytosol)
   Genes: (WP_001272784.1 or SA73_RS20615) or (SA73_RS22305 and SA73_RS25825)

34. 1-tetradecanoyl-sn-glycerol 3-phosphate O-acyltransferase (n-C12:0), EC 2.3.1.51
   1-acyl-sn-glycerol 3-phosphate(2-) + Dodecanoyl-ACP (n-C12:0ACP) => acyl carrier protein + 1,2-didodecanoyl-sn-glycerol 3-phosphate  (cytosol)
   Genes: WP_000965730.1 or WP_010835121.1 or SA73_RS09590

35. CDP-diacylglycerol synthetase (n-C12:0), EC 2.7.7.41
   CTP + H+ + 1,2-didodecanoyl-sn-glycerol 3-phosphate => CDP-1,2-didodecanoylglycerol + Diphosphate  (cytosol)
   Genes: SA73_RS26515 or WP_000922422.1

36. CDP-Diacylglycerol pyrophostatase (n-C12:0), EC 3.6.1.26
   CDP-1,2-didodecanoylglycerol + H2O => CMP + 2 H+ + 1,2-didodecanoyl-sn-glycerol 3-phosphate  (cytosol)
   Genes: WP_000750756.1 or SA73_RS24330

37. Phosphatidylglycerol synthase (n-C12:0), EC 2.7.8.5
   CDP-1,2-didodecanoylglycerol + Glycerol 3-phosphate => CMP + H+ + Phosphatidylglycerophosphate (didodecanoyl, n-C12:0)  (cytosol)
   Genes: SA73_RS16865 or WP_001160192.1

38. phosphatidylglycerol phosphate phosphatase (n-C14:0), EC 3.1.3.27
   H2O + Phosphatidylglycerophosphate (didodecanoyl, n-C12:0) => Phosphatidylglycerol (didodecanoyl, n-C12:0) + phosphate  (cytosol)
   Genes: (SA73_RS10890 or WP_000154063.1) or (WP_000948651.1 or SA73_RS18080)

39. Phosphatidylserine syntase (n-C12:0), EC 2.7.8.8
   CDP-1,2-didodecanoylglycerol + L-serine => CMP + H+ + phosphatidylserine (didodecanoyl, n-C12:0)  (cytosol)
   Genes: SA73_RS16580

40. Phosphatidylserine decarboxylase (n-C12:0), EC 4.1.1.65
   H+ + phosphatidylserine (didodecanoyl, n-C12:0) => CO2 + phosphatidylethanolamine (didodecanoyl, n-C12:0)  (cytosol)
   Genes: SA73_RS13065

41. Lysophospholipase L1 (2-acylglycerophosphotidate, n-C12:0), EC 3.1.1.5
   1-acyl-sn-glycerol 3-phosphate(2-) + H2O => laurate + Glycerol 3-phosphate + H+  (cytosol)
   Genes: WP_000487685.1 or SA73_RS25160

42. glycerol-3-phosphate acyltransferase (C14:0), EC 2.3.1.15
   Glycerol 3-phosphate + Myristoyl-ACP (n-C14:0ACP) => 1-tetradecanoyl-sn-glycerol 3-phosphate + acyl carrier protein  (cytosol)
   Genes: (WP_001272784.1 or SA73_RS20615) or (SA73_RS25825 and SA73_RS22305)

43. 1-tetradecanoyl-sn-glycerol 3-phosphate O-acyltransferase (n-C14:0), EC 2.3.1.51
   1-tetradecanoyl-sn-glycerol 3-phosphate + Myristoyl-ACP (n-C14:0ACP) => acyl carrier protein + 1,2-ditetradecanoyl-sn-glycerol 3-phosphate  (cytosol)
   Genes: WP_010835121.1 or WP_000965730.1 or SA73_RS09590

44. Lysophospholipase L1 (2-acylglycerophosphotidate, n-C14:0), EC 3.1.1.5
   1-tetradecanoyl-sn-glycerol 3-phosphate + H2O => Glycerol 3-phosphate + H+ + tetradecanoate (n-C14:0)  (cytosol)
   Genes: WP_000487685.1 or SA73_RS25160

45. glycerol-3-phosphate acyltransferase (C14:1), EC 2.3.1.15
   Glycerol 3-phosphate + cis-tetradec-7-enoyl-[acyl-carrier protein] (n-C14:1) => 1-tetradec-7-enoyl-sn-glycerol 3-phosphate + acyl carrier protein  (cytosol)
   Genes: (SA73_RS20615 or WP_001272784.1) or (SA73_RS25825 and SA73_RS22305)

46. 1-tetradec-7-enoyl-sn-glycerol 3-phosphate O-acyltransferase (n-C14:1), EC 2.3.1.51
   1-tetradec-7-enoyl-sn-glycerol 3-phosphate + cis-tetradec-7-enoyl-[acyl-carrier protein] (n-C14:1) => acyl carrier protein + 1,2-ditetradec-7-enoyl-sn-glycerol 3-phosphate  (cytosol)
   Genes: WP_010835121.1 or WP_000965730.1 or SA73_RS09590

47. CDP-diacylglycerol synthetase (n-C14:1), EC 2.7.7.41
   CTP + H+ + 1,2-ditetradec-7-enoyl-sn-glycerol 3-phosphate => CDP-1,2-ditetradec-7-enoylglycerol + Diphosphate  (cytosol)
   Genes: WP_000922422.1 or SA73_RS26515

48. CDP-Diacylglycerol pyrophostatase (n-C14:1), EC 3.6.1.26
   CDP-1,2-ditetradec-7-enoylglycerol + H2O => CMP + 2 H+ + 1,2-ditetradec-7-enoyl-sn-glycerol 3-phosphate  (cytosol)
   Genes: SA73_RS24330 or WP_000750756.1

49. Phosphatidylglycerol synthase (n-C14:1), EC 2.7.8.5
   CDP-1,2-ditetradec-7-enoylglycerol + Glycerol 3-phosphate => CMP + H+ + Phosphatidylglycerophosphate (ditetradec-7-enoyl, n-C14:1)  (cytosol)
   Genes: SA73_RS16865 or WP_001160192.1

50. phosphatidylglycerol phosphate phosphatase (n-C14:1), EC 3.1.3.27
   H2O + Phosphatidylglycerophosphate (ditetradec-7-enoyl, n-C14:1) => Phosphatidylglycerol (ditetradec-7-enoyl, n-C14:1) + phosphate  (cytosol)
   Genes: (SA73_RS10890 or WP_000154063.1) or (WP_000948651.1 or SA73_RS18080)

51. Phosphatidylserine syntase (n-C14:1), EC 2.7.8.8
   CDP-1,2-ditetradec-7-enoylglycerol + L-serine => CMP + H+ + phosphatidylserine (ditetradec-7-enoyl, n-C14:1)  (cytosol)
   Genes: SA73_RS16580

52. Phosphatidylserine decarboxylase (n-C14:1), EC 4.1.1.65
   H+ + phosphatidylserine (ditetradec-7-enoyl, n-C14:1) => CO2 + phosphatidylethanolamine (ditetradec-7-enoyl, n-C14:1)  (cytosol)
   Genes: SA73_RS13065

53. Lysophospholipase L1 (2-acylglycerophosphotidate, n-C14:1), EC 3.1.1.5
   1-tetradec-7-enoyl-sn-glycerol 3-phosphate + H2O => Glycerol 3-phosphate + H+ + tetradecenoate (n-C14:1)  (cytosol)
   Genes: SA73_RS25160 or WP_000487685.1

54. glycerol-3-phosphate acyltransferase (C16:0), EC 2.3.1.15
   Glycerol 3-phosphate + Palmitoyl-ACP (n-C16:0ACP) => 1-hexadecanoyl-sn-glycerol 3-phosphate + acyl carrier protein  (cytosol)
   Genes: (SA73_RS20615 or WP_001272784.1) or (SA73_RS25825 and SA73_RS22305)

55. palmitoyl-1-acylglycerol-3-phosphate O-acyltransferase, EC 2.3.1.51
   1-hexadecanoyl-sn-glycerol 3-phosphate + Palmitoyl-CoA (n-C16:0CoA) => CoA + 1,2-dihexadecanoyl-sn-glycerol 3-phosphate  (cytosol)
   Genes: WP_010835121.1 or WP_000965730.1 or SA73_RS09590

56. CDP-diacylglycerol synthetase (n-C16:0), EC 2.7.7.41
   CTP + H+ + 1,2-dihexadecanoyl-sn-glycerol 3-phosphate => CDP-1,2-dihexadecanoylglycerol + Diphosphate  (cytosol)
   Genes: WP_000922422.1 or SA73_RS26515

57. CDP-Diacylglycerol pyrophostatase (n-C16:0), EC 3.6.1.26
   CDP-1,2-dihexadecanoylglycerol + H2O => CMP + 2 H+ + 1,2-dihexadecanoyl-sn-glycerol 3-phosphate  (cytosol)
   Genes: SA73_RS24330 or WP_000750756.1

58. Phosphatidylglycerol synthase (n-C16:0), EC 2.7.8.5
   CDP-1,2-dihexadecanoylglycerol + Glycerol 3-phosphate => CMP + H+ + Phosphatidylglycerophosphate (dihexadecanoyl, n-C16:0)  (cytosol)
   Genes: WP_001160192.1 or SA73_RS16865

59. phosphatidylglycerol phosphate phosphatase (n-C16:0), EC 3.1.3.27
   H2O + Phosphatidylglycerophosphate (dihexadecanoyl, n-C16:0) => Phosphatidylglycerol (dihexadecanoyl, n-C16:0) + phosphate  (cytosol)
   Genes: (WP_000154063.1 or SA73_RS10890) or (SA73_RS18080 or WP_000948651.1)

60. Phosphatidylserine syntase (n-C16:0), EC 2.7.8.8
   CDP-1,2-dihexadecanoylglycerol + L-serine => CMP + H+ + phosphatidylserine (dihexadecanoyl, n-C16:0)  (cytosol)
   Genes: SA73_RS16580

61. Phosphatidylserine decarboxylase (n-C16:0), EC 4.1.1.65
   H+ + phosphatidylserine (dihexadecanoyl, n-C16:0) => CO2 + phosphatidylethanolamine (dihexadecanoyl, n-C16:0)  (cytosol)
   Genes: SA73_RS13065

62. 1-hexadecanoyl-sn-glycerol 3-phosphate O-acyltransferase (n-C16:0), EC 2.3.1.51
   1-hexadecanoyl-sn-glycerol 3-phosphate + Palmitoyl-ACP (n-C16:0ACP) => acyl carrier protein + 1,2-dihexadecanoyl-sn-glycerol 3-phosphate  (cytosol)
   Genes: WP_000965730.1 or WP_010835121.1 or SA73_RS09590

63. Lysophospholipase L1 (2-acylglycerophosphotidate, n-C16:0), EC 3.1.1.5
   1-hexadecanoyl-sn-glycerol 3-phosphate + H2O => Glycerol 3-phosphate + H+ + Hexadecanoate (n-C16:0)  (cytosol)
   Genes: WP_000487685.1 or SA73_RS25160

64. glycerol-3-phosphate acyltransferase (C16:1), EC 2.3.1.15
   Glycerol 3-phosphate + cis-hexadec-9-enoyl-[acyl-carrier protein] (n-C16:1) => 1-hexadec-9-enoyl-sn-glycerol 3-phosphate + acyl carrier protein  (cytosol)
   Genes: (SA73_RS20615 or WP_001272784.1) or (SA73_RS22305 and SA73_RS25825)

65. 1-hexadec-7-enoyl-sn-glycerol 3-phosphate O-acyltransferase (n-C16:1), EC 2.3.1.51
   1-hexadec-9-enoyl-sn-glycerol 3-phosphate + cis-hexadec-9-enoyl-[acyl-carrier protein] (n-C16:1) => acyl carrier protein + 1,2-dihexadec-9-enoyl-sn-glycerol 3-phosphate  (cytosol)
   Genes: SA73_RS09590 or WP_010835121.1 or WP_000965730.1

66. CDP-diacylglycerol synthetase (n-C16:1), EC 2.7.7.41
   CTP + H+ + 1,2-dihexadec-9-enoyl-sn-glycerol 3-phosphate => CDP-1,2-dihexadec-9-enoylglycerol + Diphosphate  (cytosol)
   Genes: SA73_RS26515 or WP_000922422.1

67. CDP-Diacylglycerol pyrophostatase (n-C16:1), EC 3.6.1.26
   CDP-1,2-dihexadec-9-enoylglycerol + H2O => CMP + 2 H+ + 1,2-dihexadec-9-enoyl-sn-glycerol 3-phosphate  (cytosol)
   Genes: WP_000750756.1 or SA73_RS24330

68. Phosphatidylglycerol synthase (n-C16:1), EC 2.7.8.5
   CDP-1,2-dihexadec-9-enoylglycerol + Glycerol 3-phosphate => CMP + H+ + Phosphatidylglycerophosphate (dihexadec-9-enoyl, n-C16:1)  (cytosol)
   Genes: WP_001160192.1 or SA73_RS16865

69. phosphatidylglycerol phosphate phosphatase (n-C16:1), EC 3.1.3.27
   H2O + Phosphatidylglycerophosphate (dihexadec-9-enoyl, n-C16:1) => Phosphatidylglycerol (dihexadec-9-enoyl, n-C16:1) + phosphate  (cytosol)
   Genes: (SA73_RS10890 or WP_000154063.1) or (SA73_RS18080 or WP_000948651.1)

70. Phosphatidylserine syntase (n-C16:1), EC 2.7.8.8
   CDP-1,2-dihexadec-9-enoylglycerol + L-serine => CMP + H+ + phosphatidylserine (dihexadec-9-enoyl, n-C16:1)  (cytosol)
   Genes: SA73_RS16580

71. Phosphatidylserine decarboxylase (n-C16:1), EC 4.1.1.65
   H+ + phosphatidylserine (dihexadec-9-enoyl, n-C16:1) => CO2 + phosphatidylethanolamine (dihexadec-9enoyl, n-C16:1)  (cytosol)
   Genes: SA73_RS13065

72. Lysophospholipase L1 (2-acylglycerophosphotidate, n-C16:1), EC 3.1.1.5
   1-hexadec-9-enoyl-sn-glycerol 3-phosphate + H2O => Glycerol 3-phosphate + H+ + Hexadecenoate (n-C16:1)  (cytosol)
   Genes: WP_000487685.1 or SA73_RS25160

73. glycerol-3-phosphate acyltransferase (C18:0), EC 2.3.1.15
   Glycerol 3-phosphate + Octadecanoyl-ACP (n-C18:0ACP) => 1-octadecanoyl-sn-glycerol 3-phosphate + acyl carrier protein  (cytosol)
   Genes: (SA73_RS20615 or WP_001272784.1) or (SA73_RS25825 and SA73_RS22305)

74. stearoyl-1-acylglycerol-3-phosphate O-acyltransferase, EC 2.3.1.51
   1-octadecanoyl-sn-glycerol 3-phosphate + Stearoyl-CoA (n-C18:0CoA) => CoA + 1,2-dioctadecanoyl-sn-glycerol 3-phosphate  (cytosol)
   Genes: WP_000965730.1 or WP_010835121.1 or SA73_RS09590

75. CDP-diacylglycerol synthetase (n-C18:0), EC 2.7.7.41
   CTP + H+ + 1,2-dioctadecanoyl-sn-glycerol 3-phosphate => CDP-1,2-dioctadecanoylglycerol + Diphosphate  (cytosol)
   Genes: SA73_RS26515 or WP_000922422.1

76. CDP-Diacylglycerol pyrophostatase (n-C18:0), EC 3.6.1.26
   CDP-1,2-dioctadecanoylglycerol + H2O => CMP + 2 H+ + 1,2-dioctadecanoyl-sn-glycerol 3-phosphate  (cytosol)
   Genes: SA73_RS24330 or WP_000750756.1

77. Phosphatidylglycerol synthase (n-C18:0), EC 2.7.8.5
   CDP-1,2-dioctadecanoylglycerol + Glycerol 3-phosphate => CMP + H+ + Phosphatidylglycerophosphate (dioctadecanoyl, n-C18:0)  (cytosol)
   Genes: WP_001160192.1 or SA73_RS16865

78. phosphatidylglycerol phosphate phosphatase (n-C18:0), EC 3.1.3.27
   H2O + Phosphatidylglycerophosphate (dioctadecanoyl, n-C18:0) => Phosphatidylglycerol (dioctadecanoyl, n-C18:0) + phosphate  (cytosol)
   Genes: (WP_000154063.1 or SA73_RS10890) or (SA73_RS18080 or WP_000948651.1)

79. Phosphatidylserine syntase (n-C18:0), EC 2.7.8.8
   CDP-1,2-dioctadecanoylglycerol + L-serine => CMP + H+ + phosphatidylserine (dioctadecanoyl, n-C18:0)  (cytosol)
   Genes: SA73_RS16580

80. Phosphatidylserine decarboxylase (n-C18:0), EC 4.1.1.65
   H+ + phosphatidylserine (dioctadecanoyl, n-C18:0) => CO2 + phosphatidylethanolamine (dioctadecanoyl, n-C18:0)  (cytosol)
   Genes: SA73_RS13065

81. 1-octadecanoyl-sn-glycerol 3-phosphate O-acyltransferase (n-C18:0), EC 2.3.1.51
   1-octadecanoyl-sn-glycerol 3-phosphate + Octadecanoyl-ACP (n-C18:0ACP) => acyl carrier protein + 1,2-dioctadecanoyl-sn-glycerol 3-phosphate  (cytosol)
   Genes: WP_000965730.1 or WP_010835121.1 or SA73_RS09590

82. Lysophospholipase L1 (2-acylglycerophosphotidate, n-C18:0), EC 3.1.1.5
   1-octadecanoyl-sn-glycerol 3-phosphate + H2O => Glycerol 3-phosphate + H+ + octadecanoate (n-C18:0)  (cytosol)
   Genes: SA73_RS25160 or WP_000487685.1

83. glycerol-3-phosphate acyltransferase (C18:1), EC 2.3.1.15
   Glycerol 3-phosphate + cis-octadec-11-enoyl-[acyl-carrier protein] (n-C18:1) => 1-octadec-11-enoyl-sn-glycerol 3-phosphate + acyl carrier protein  (cytosol)
   Genes: (SA73_RS20615 or WP_001272784.1) or (SA73_RS25825 and SA73_RS22305)

84. 1-octadec-7-enoyl-sn-glycerol 3-phosphate O-acyltransferase (n-C18:1), EC 2.3.1.51
   1-octadec-11-enoyl-sn-glycerol 3-phosphate + cis-octadec-11-enoyl-[acyl-carrier protein] (n-C18:1) => acyl carrier protein + 1,2-dioctadec-11-enoyl-sn-glycerol 3-phosphate  (cytosol)
   Genes: SA73_RS09590 or WP_010835121.1 or WP_000965730.1

85. CDP-diacylglycerol synthetase (n-C18:1), EC 2.7.7.41
   CTP + H+ + 1,2-dioctadec-11-enoyl-sn-glycerol 3-phosphate => CDP-1,2-dioctadec-11-enoylglycerol + Diphosphate  (cytosol)
   Genes: WP_000922422.1 or SA73_RS26515

86. CDP-Diacylglycerol pyrophostatase (n-C18:1), EC 3.6.1.26
   CDP-1,2-dioctadec-11-enoylglycerol + H2O => CMP + 2 H+ + 1,2-dioctadec-11-enoyl-sn-glycerol 3-phosphate  (cytosol)
   Genes: SA73_RS24330 or WP_000750756.1

87. Phosphatidylglycerol synthase (n-C18:1), EC 2.7.8.5
   CDP-1,2-dioctadec-11-enoylglycerol + Glycerol 3-phosphate => CMP + H+ + Phosphatidylglycerophosphate (dioctadec-11-enoyl, n-C18:1)  (cytosol)
   Genes: WP_001160192.1 or SA73_RS16865

88. phosphatidylglycerol phosphate phosphatase (n-C18:1), EC 3.1.3.27
   H2O + Phosphatidylglycerophosphate (dioctadec-11-enoyl, n-C18:1) => Phosphatidylglycerol (dioctadec-11-enoyl, n-C18:1) + phosphate  (cytosol)
   Genes: (WP_000154063.1 or SA73_RS10890) or (SA73_RS18080 or WP_000948651.1)

89. Phosphatidylserine syntase (n-C18:1), EC 2.7.8.8
   CDP-1,2-dioctadec-11-enoylglycerol + L-serine => CMP + H+ + phosphatidylserine (dioctadec-11-enoyl, n-C18:1)  (cytosol)
   Genes: SA73_RS16580

90. Phosphatidylserine decarboxylase (n-C18:1), EC 4.1.1.65
   H+ + phosphatidylserine (dioctadec-11-enoyl, n-C18:1) => CO2 + phosphatidylethanolamine (dioctadec-11-enoyl, n-C18:1)  (cytosol)
   Genes: SA73_RS13065

91. Lysophospholipase L1 (2-acylglycerophosphotidate, n-C18:1), EC 3.1.1.5
   1-octadec-11-enoyl-sn-glycerol 3-phosphate + H2O => Glycerol 3-phosphate + H+ + octadecenoate (n-C18:1)  (cytosol)
   Genes: WP_000487685.1 or SA73_RS25160

92. anteisopentadecanoyl-glycerol-3-phosphate O-acyltransferase, EC 2.3.1.15
   fa4coa,Anteiso-C15:0 CoA Anteisopentadecanoyl-CoA + Glycerol 3-phosphate + H+ => 1-anteisopentadecanoyl-sn-glycerol 3-phosphate (12-methyl-tetradecanoyl, anteiso-C15) + CoA  (cytosol)
   Genes: (WP_001272784.1 or SA73_RS20615) or (SA73_RS25825 and SA73_RS22305)

93. anteisopentadecanoyl-1-acylglycerol-3-phosphate O-acyltransferase, EC 2.3.1.51
   1-anteisopentadecanoyl-sn-glycerol 3-phosphate (12-methyl-tetradecanoyl, anteiso-C15) + fa4coa,Anteiso-C15:0 CoA Anteisopentadecanoyl-CoA => CoA + H+ + 1,2-dianteisopentadecanoyl-sn-glycerol 3-phosphate (12-methyl-tetradecanoyl, anteiso-C15)  (cytosol)
   Genes: SA73_RS09590 or WP_000965730.1 or WP_010835121.1

94. anteisopentadecanoyl-phosphatidate cytidylyltransferase, EC 2.7.7.41
   CTP + H+ + 1,2-dianteisopentadecanoyl-sn-glycerol 3-phosphate (12-methyl-tetradecanoyl, anteiso-C15) => CDP-1,2-dianteisopentadecanoylglycerol (12-methyl-tetradecanoyl, anteiso-C15) + Diphosphate  (cytosol)
   Genes: WP_000922422.1 or SA73_RS26515

95. anteisopentadecanoyl-CDPdiacylglycerolsn-glycerol-3-phosphate 3-phosphatidyltransferase, EC 2.7.8.5
   CDP-1,2-dianteisopentadecanoylglycerol (12-methyl-tetradecanoyl, anteiso-C15) + Glycerol 3-phosphate => CMP + H+ + Phosphatidylglycerophosphate (12-methyl-tetradecanoyl, anteiso-C15)  (cytosol)
   Genes: SA73_RS16865 or WP_001160192.1

96. anteisopentadecanoyl-Phosphatidylglycerophosphate phosphohydrolase, EC 3.1.3.27
   H2O + Phosphatidylglycerophosphate (12-methyl-tetradecanoyl, anteiso-C15) => Phosphatidylglycerol (12-methyl-tetradecanoyl, anteiso-C15) + phosphate  (cytosol)
   Genes: (SA73_RS10890 or WP_000154063.1) or (WP_000948651.1 or SA73_RS18080)

97. anteisopentadecanoyl-CDPdiacylglycerol-serine O-phosphatidyltransferase, EC 2.7.8.8
   CDP-1,2-dianteisopentadecanoylglycerol (12-methyl-tetradecanoyl, anteiso-C15) + L-serine => CMP + H+ + Phosphatidylserine (12-methyl-tetradecanoyl, anteiso-C15)  (cytosol)
   Genes: SA73_RS16580

98. anteisopentadecanoyl-phosphatidylserine decarboxylase, EC 4.1.1.65
   H+ + Phosphatidylserine (12-methyl-tetradecanoyl, anteiso-C15) => CO2 + Phosphatidylethanolamine (12-methyl-tetradecanoyl, anteiso-C15)  (cytosol)
   Genes: SA73_RS13065

99. anteisoheptadecanoyl-glycerol-3-phosphate O-acyltransferase, EC 2.3.1.15
   fa12coa,Anteiso-C17:0 CoA Anteisoheptadecanoyl-CoA + Glycerol 3-phosphate => 1-anteisoheptadecanoyl-sn-glycerol 3-phosphate (14-methyl-hexadecanoyl, anteiso-C17) + CoA  (cytosol)
   Genes: (WP_001272784.1 or SA73_RS20615) or (SA73_RS22305 and SA73_RS25825)

100. anteisoheptadecanoyl-1-acylglycerol-3-phosphate O-acyltransferase, EC 2.3.1.51
   1-anteisoheptadecanoyl-sn-glycerol 3-phosphate (14-methyl-hexadecanoyl, anteiso-C17) + fa12coa,Anteiso-C17:0 CoA Anteisoheptadecanoyl-CoA => CoA + 1,2-dianteisoheptadecanoyl-sn-glycerol 3-phosphate (14-methyl-hexadecanoyl, anteiso-C17)  (cytosol)
   Genes: WP_010835121.1 or WP_000965730.1 or SA73_RS09590

101. anteisoheptadecanoyl-phosphatidate cytidylyltransferase, EC 2.7.7.41
   CTP + H+ + 1,2-dianteisoheptadecanoyl-sn-glycerol 3-phosphate (14-methyl-hexadecanoyl, anteiso-C17) => CDP-1,2-dianteisoheptadecanoylglycerol (14-methyl-hexadecanoyl, anteiso-C17) + Diphosphate  (cytosol)
   Genes: SA73_RS26515 or WP_000922422.1

102. anteisoheptadecanoyl-CDPdiacylglycerolsn-glycerol-3-phosphate 3-phosphatidyltransferase, EC 2.7.8.5
   CDP-1,2-dianteisoheptadecanoylglycerol (14-methyl-hexadecanoyl, anteiso-C17) + Glycerol 3-phosphate => CMP + H+ + Phosphatidylglycerophosphate (14-methyl-hexadecanoyl, anteiso-C17)  (cytosol)
   Genes: WP_001160192.1 or SA73_RS16865

103. anteisoheptadecanoyl-Phosphatidylglycerophosphate phosphohydrolase, EC 3.1.3.27
   H2O + Phosphatidylglycerophosphate (14-methyl-hexadecanoyl, anteiso-C17) => Phosphatidylglycerol (14-methyl-hexadecanoyl, anteiso-C17) + phosphate  (cytosol)
   Genes: (WP_000154063.1 or SA73_RS10890) or (SA73_RS18080 or WP_000948651.1)

104. anteisoheptadecanoyl-CDPdiacylglycerol-serine O-phosphatidyltransferase, EC 2.7.8.8
   CDP-1,2-dianteisoheptadecanoylglycerol (14-methyl-hexadecanoyl, anteiso-C17) + L-serine => CMP + H+ + Phosphatidylserine (14-methyl-hexadecanoyl, anteiso-C17)  (cytosol)
   Genes: SA73_RS16580